One subsystem of 400673.7 (emmamglass/PATHGENN), a genome-scale metabolic model of Legionella pneumophila str. Corby: 6 reactions and 9 genes.
The model file names no subsystems; reactions are grouped by the subsystem or pathway that their identifiers have in BiGG, VMH, KEGG or MetaCyc, so a group may be only a fragment of its pathway.
The model names genes by KEGG entries, such as hya:HY04AAS1_1631. These are probably homologs, not this organism's own genes.

1. 3,4-Dihydroxyphenylglycolaldehyde Reductase, EC 1.1.1.1
   3,4-Dihydroxymandelaldehyde + NADH + H+ <-> 3,4-Dihydroxyphenylethyleneglycol + NAD  (cytosol)
   Genes: hya:HY04AAS1_1631 or rpb:RPB_1148 or reh:H16_B1699 or lpc:LPC_1984 or ret:RHE_CH02884

2. Homogentisate 1,2-dioxygenase, EC 1.13.11.5
   Homogentisate + O2 -> 4-Maleylacetoacetate + H+  (cytosol)
   Genes: lpc:LPC_0710

3. Maleylacetoacetate Isomerase, Nucleus, EC 5.2.1.2
   4-Maleylacetoacetate <-> Fumarylacetoacetate  (cytosol)
   Genes: lpp:lpp2234

4. 4-Fumarylacetoacetate fumarylhydrola, EC 3.7.1.2
   H2O + Fumarylacetoacetate -> H+ + Fumarate + Acetoacetate  (cytosol)
   Genes: lpc:LPC_1748

5. 4-(2-Aminoethyl)-1,2-benzenediol:oxygen, EC 1.4.3.21, 1.4.3.4, 1.4.3.6
   Dopamine + H2O + O2 -> Protocatechuatealdehyde + NH3 + H2O2  (cytosol)
   Genes: lpc:LPC_3213

6. Tyramine:oxygen oxidoreductase(deaminating)(flavin-containing), EC 1.4.3.21, 1.4.3.4, 1.4.3.6
   Tyramine + H2O + O2 -> 4-Hydroxyphenylacetaldehyde + NH3 + H2O2  (cytosol)
   Genes: lpc:LPC_3213

Subsystem: Tyrosine metabolism